# Cobalamin transport and metabolism - Escherichia coli W
KEGG pathway elw04980
Organism: Escherichia coli W (Prokaryotes > Bacteria > Enterobacteria > Escherichia)
Genes are placed on KEGG's reference pathway by orthology. The organism may not use every step.
Class: Organismal Systems > Digestive system

[Interactions and regulation (reference wiring, genes placed by orthology)]
Cobamide coenzyme activates scpA.
Cobamide coenzyme binds argK.
argK binds scpA.

[Genes]
argK (ECW_m3173): membrane ATPase/protein kinase [K07588; EC 3.6.5.-]
scpA (ECW_m3172): methylmalonyl-CoA mutase [K01847; EC 5.4.99.2]
metH (ECW_m4378): homocysteine-N5-methyltetrahydrofolate transmethylase, B12-dependent [K00548; EC 2.1.1.13]
